Cofactor and Prosthetic Group Biosynthesis in an organism or community that the file does not name
Subsystem of SRR9220670.asm1 (Gibbons-Lab/2021_microbiome_course_data), a genome-scale metabolic model of an organism or community that the file does not name. It holds 97 reactions and 67 genes.
The model file names no subsystems; reactions are grouped by the subsystem or pathway that their identifiers have in BiGG, VMH, KEGG or MetaCyc, so a group may be only a fragment of its pathway.

1. 4-aminobenzoate synthase, EC 4.1.3.38
   4-amino-4-deoxychorismate → 4-Aminobenzoate + H+ + Pyruvate  (cytosol)
   Genes: k141_47_15
   Rhea 16201, 16202; KEGG R05553; MetaNetX MNXR95436

2. Dihydropteroate synthase, EC 2.5.1.15
   4-Aminobenzoate + 6-hydroxymethyl-dihydropterin pyrophosphate → Dihydropteroate + Diphosphate  (cytosol)
   Genes: k141_36_26
   Rhea 19949, 19950; KEGG R03067; MetaNetX MNXR140085

3. Dihydrofolate synthase, EC 6.3.2.12, 6.3.2.17
   ATP + Dihydropteroate + L-Glutamate → ADP + 7,8-Dihydrofolate + H+ + Phosphate  (cytosol)
   Genes: k141_37_14
   Rhea 23584, 23585; KEGG R02237; MetaNetX MNXR140043

4. Dihydrofolate reductase, EC 1.5.1.3
   7,8-Dihydrofolate + H+ + NADPH ⇌ NADP+ + 5,6,7,8-Tetrahydrofolate  (cytosol)
   Genes: k141_1_18 or k141_36_26 or k141_67_20
   Rhea 15009, 15010; KEGG R00939; MetaNetX MNXR97401

5. 1-deoxy-D-xylulose 5-phosphate synthase, EC 2.2.1.7
   Glyceraldehyde 3-phosphate + H+ + Pyruvate → CO2 + 1-deoxy-D-xylulose 5-phosphate  (cytosol)
   Genes: k141_43_62
   Rhea 12605, 12606; KEGG R05636; MetaNetX MNXR97831

6. 1-deoxy-D-xylulose reductoisomerase, EC 1.1.1.267
   1-deoxy-D-xylulose 5-phosphate + H+ + NADPH → 2-C-methyl-D-erythritol 4-phosphate + NADP+  (cytosol)
   Genes: k141_29_24
   Rhea 13717, 13718; KEGG R05688; MetaNetX MNXR97830

7. Pyridoxine 5'-phosphate synthase
   1-deoxy-D-xylulose 5-phosphate + NAD+ + O-Phospho-4-hydroxy-L-threonine → CO2 + 2 H2O + H+ + NADH + Pyridoxine 5'-phosphate + Phosphate  (cytosol)
   MetaNetX MNXR102439

8. Pyridoxine 5'-phosphate oxidase, EC 1.4.3.5
   O2 + Pyridoxine 5'-phosphate → Hydrogen peroxide + Pyridoxal 5'-phosphate  (cytosol)
   Genes: k141_46_5
   Rhea 15149, 15150; KEGG R00278; MetaNetX MNXR102438

9. Pyridoxal 5-phosphate phosphatase, EC 3.1.3.74
   H2O + Pyridoxal 5'-phosphate → Phosphate + Pyridoxal  (cytosol)
   Genes: k141_54_75 or k141_55_20
   Rhea 20533, 20534; KEGG R00173; MetaNetX MNXR103368

10. Pyridoxal 5-phosphate synthase, EC 4.3.3.6
   Glyceraldehyde 3-phosphate + L-Glutamine + D-Ribulose 5-phosphate ⇌ L-Glutamate + 3 H2O + H+ + Phosphate + Pyridoxal 5'-phosphate  (cytosol)
   Genes: k141_67_57
   KEGG R07456; MetaNetX MNXR103369

11. Glutamyl-tRNA synthetase, EC 6.1.1.17, 6.1.1.24
   ATP + L-Glutamate + TRNA (Glu) → AMP + L-Glutamyl-tRNA(Glu) + Diphosphate  (cytosol)
   Genes: k141_62_6
   KEGG R05578; MetaNetX MNXR100295

12. Glutamyl-tRNA reductase, EC 1.2.1.70
   L-Glutamyl-tRNA(Glu) + H+ + NADPH → L-Glutamate 1-semialdehyde + NADP+ + TRNA (Glu)  (cytosol)
   KEGG R04109; MetaNetX MNXR100294

13. Glutamate-1-semialdehyde aminotransferase, EC 5.4.3.8
   L-Glutamate 1-semialdehyde ⇌ 5-Amino-4-oxopentanoate  (cytosol)
   Rhea 14265, 14266; KEGG R02272; MetaNetX MNXR99850

14. Porphobilinogen synthase, EC 4.2.1.24
   2 5-Amino-4-oxopentanoate → 2 H2O + H+ + Porphobilinogen  (cytosol)
   Rhea 24064, 24065; KEGG R00036; MetaNetX MNXR103095

15. Hydroxymethylbilane synthase, EC 2.5.1.61, 4.3.1.8
   H2O + 4 Porphobilinogen → Hydroxymethylbilane + 4 Ammonium  (cytosol)
   Rhea 13185, 13186; KEGG R00084; MetaNetX MNXR100658

16. Uroporphyrinogen-III synthase, EC 4.2.1.75
   Hydroxymethylbilane → H2O + Uroporphyrinogen III  (cytosol)
   Genes: k141_52_22
   Rhea 18965, 18966; KEGG R03165; MetaNetX MNXR105139

17. Uroporphyrinogen methyltransferase, EC 2.1.1.107
   2 S-Adenosyl-L-methionine + Uroporphyrinogen III → 2 S-Adenosyl-L-homocysteine + Dihydrosirohydrochlorin + H+  (cytosol)
   Genes: k141_52_18 or k141_52_22
   Rhea 32459, 32460; KEGG R03194; MetaNetX MNXR105137

18. Sirohydrochlorin dehydrogenase (NAD), EC 1.3.1.76
   Dihydrosirohydrochlorin + NAD+ → H+ + NADH + Sirohydrochlorin  (cytosol)
   Rhea 15613, 15614; KEGG R03947; MetaNetX MNXR104373

19. Sirohydrochlorin ferrochelatase, EC 4.99.1.4
   Fe2+ + Sirohydrochlorin → 3 H+ + Siroheme  (cytosol)
   Rhea 24360, 24361; KEGG R02864; MetaNetX MNXR104375

20. Uroporphyrinogen decarboxylase (uroporphyrinogen III), EC 4.1.1.37
   4 H+ + Uroporphyrinogen III → 4 CO2 + Coproporphyrinogen III  (cytosol)
   Rhea 19865, 19866; KEGG R03197; MetaNetX MNXR105140

21. Coproporphyrinogen oxidase (O2 required), EC 1.3.3.3
   Coproporphyrinogen III + 2 H+ + O2 → 2 CO2 + 2 H2O + Protoporphyrinogen IX  (cytosol)
   Genes: k141_29_48
   Rhea 18257, 18258; KEGG R03220; MetaNetX MNXR96880

22. Protoporphyrinogen oxidase (aerobic), EC 1.3.3.4
   1.5 O2 + Protoporphyrinogen IX → 3 H2O + Protoporphyrin  (cytosol)
   Genes: k141_53_21
   MetaNetX MNXR103128

23. Ferrochelatase, EC 4.99.1.1
   Fe2+ + Protoporphyrin → 2 H+ + Protoheme  (cytosol)
   Rhea 22584, 22585; KEGG R00310; MetaNetX MNXR99471

24. Oxygen Independent coproporphyrinogen-III oxidase, EC 1.3.98.3, 1.3.99.22
   2 S-Adenosyl-L-methionine + Coproporphyrinogen III → 2 CO2 + 2 5'-Deoxyadenosine + 2 L-Methionine + Protoporphyrinogen IX  (cytosol)
   Genes: k141_29_48
   Rhea 15425, 15426; KEGG R06895; MetaNetX MNXR96881

25. 5'-deoxyadenosine nuclosidase
   5'-Deoxyadenosine + H2O → 5'-deoxyribose + Adenine  (cytosol)
   Rhea 29859, 29860; MetaNetX MNXR95069

26. O-Phospho-4-hydroxy-L-threonine:2-oxoglutarate aminotransferase, EC 2.6.1.52
   L-Glutamate + 2-Oxo-3-hydroxy-4-phosphobutanoate ⇌ 2-Oxoglutarate + O-Phospho-4-hydroxy-L-threonine  (cytosol)
   Genes: k141_31_20
   Rhea 16573, 16574; KEGG R05085; MetaNetX MNXR102169

27. 4-Hydroxy-L-threonine synthase, EC 4.2.3.1
   H2O + O-Phospho-4-hydroxy-L-threonine → 4-Hydroxy-L-threonine + Phosphate  (cytosol)
   Genes: k141_43_39
   Rhea 30659, 30660; KEGG R05086; MetaNetX MNXR95024

28. 4-Hydroxy-L-threonine kinase, EC 2.7.1
   4-Hydroxy-L-threonine + ATP → ADP + H+ + O-Phospho-4-hydroxy-L-threonine  (cytosol)
   Genes: k141_43_38
   Rhea 28787, 28788; MetaNetX MNXR95023

29. Pyridoxine 5-phosphate phosphatase, EC 3.1.3.74
   H2O + Pyridoxine 5'-phosphate → Phosphate + Pyridoxine  (cytosol)
   Genes: k141_54_75
   Rhea 25112, 25113; KEGG R01911; MetaNetX MNXR102440

30. Pyridoxine kinase, EC 2.7.1.35
   ATP + Pyridoxine → ADP + H+ + Pyridoxine 5'-phosphate  (cytosol)
   Rhea 25108, 25109; KEGG R01909; MetaNetX MNXR103362

31. Thiazole phosphate synthesis
   ATP + L-Cysteine + 1-deoxy-D-xylulose 5-phosphate + L-Tyrosine → 4-Hydroxy-benzyl alcohol + 4-Methyl-5-(2-phosphoethyl)-thiazole + L-Alanine + AMP + CO2 + H2O + H+ + Diphosphate  (cytosol)
   Genes: k141_27_36 or k141_29_41
   MetaNetX MNXR104858

32. Thiamine-phosphate diphosphorylase, EC 2.5.1.3
   2-Methyl-4-amino-5-hydroxymethylpyrimidine diphosphate + 4-Methyl-5-(2-phosphoethyl)-thiazole + H+ → Diphosphate + Thiamin monophosphate  (cytosol)
   Genes: k141_56_38 or k141_74_32
   Rhea 22328, 22329; KEGG R03223; MetaNetX MNXR104908

33. Thiamine-phosphate kinase, EC 2.7.4.16
   ATP + Thiamin monophosphate → ADP + Thiamine diphosphate  (cytosol)
   Genes: k141_29_41 or k141_60_9
   Rhea 15913, 15914; KEGG R00617; MetaNetX MNXR104907

34. Thiamin pyrophosphatase, EC 3.6.1.-, 3.6.1.15
   H2O + Thiamine diphosphate → H+ + Phosphate + Thiamin monophosphate  (cytosol)
   Genes: k141_33_7
   Rhea 27998, 27999; KEGG R00615; MetaNetX MNXR104756

35. 4-amino-2-methyl-5-phosphomethylpyrimidine synthetase
   5-amino-1-(5-phospho-D-ribosyl)imidazole + H2O + NAD+ → 4-Amino-2-methyl-5-phosphomethylpyrimidine + 2 Formate + 3 H+ + NADH  (cytosol)
   Genes: k141_56_39
   MetaNetX MNXR142626

36. Phosphomethylpyrimidine kinase, EC 2.7.4.7
   4-Amino-2-methyl-5-phosphomethylpyrimidine + ATP → 2-Methyl-4-amino-5-hydroxymethylpyrimidine diphosphate + ADP  (cytosol)
   Genes: k141_56_38
   MetaNetX MNXR143305

37. 2-Methyl-4-amino-5-hydroxymethylpyrimidine diphosphatase
   2-Methyl-4-amino-5-hydroxymethylpyrimidine diphosphate + H2O → 4-Amino-2-methyl-5-phosphomethylpyrimidine + H+ + Phosphate  (cytosol)
   Genes: k141_55_20
   MetaNetX MNXR142616

38. L-aspartate oxidase
   L-Aspartate + Ubiquinone-8 → H+ + Iminoaspartate + Ubiquinol-8  (cytosol)
   Genes: k141_60_20
   Rhea 28683, 28684; MetaNetX MNXR96091

39. Quinolinate synthase, EC 2.5.1.72
   Dihydroxyacetone phosphate + Iminoaspartate → 2 H2O + Phosphate + Quinolinate  (cytosol)
   Genes: k141_60_19
   Rhea 25888, 25889; KEGG R04292; MetaNetX MNXR103400

40. Nicotinate-nucleotide diphosphorylase (carboxylating), EC 2.4.2.19
   2 H+ + 5-Phospho-alpha-D-ribose 1-diphosphate + Quinolinate → CO2 + Nicotinate D-ribonucleotide + Diphosphate  (cytosol)
   Genes: k141_60_21
   Rhea 12733, 12734; KEGG R03348; MetaNetX MNXR101980

41. L-aspartate oxidase
   L-Aspartate + Menaquinone 8 → H+ + Iminoaspartate + Menaquinol 8  (cytosol)
   Genes: k141_60_20
   Rhea 29191, 29192; MetaNetX MNXR96092

42. L-aspartate oxidase, EC 1.5.99
   L-Aspartate + Fumarate → H+ + Iminoaspartate + Succinate  (cytosol)
   Genes: k141_60_20
   Rhea 30043, 30044; MetaNetX MNXR96093

43. L-aspartate oxidase, EC 1.4.3.16
   L-Aspartate + O2 → Hydrogen peroxide + H+ + Iminoaspartate  (cytosol)
   Genes: k141_60_20
   Rhea 25876, 25877; KEGG R00481; MetaNetX MNXR96094

44. 4-(cytidine 5'-diphospho)-2-C-methyl-D-erythritol kinase, EC 2.7.1.148
   4-(cytidine 5'-diphospho)-2-C-methyl-D-erythritol + ATP → 2-phospho-4-(cytidine 5'-diphospho)-2-C-methyl-D-erythritol + ADP + H+  (cytosol)
   Genes: k141_33_4
   Rhea 18437, 18438; KEGG R05634; MetaNetX MNXR96558

45. 2-C-methyl-D-erythritol 2,4-cyclodiphosphate synthase, EC 4.6.1.12
   2-phospho-4-(cytidine 5'-diphospho)-2-C-methyl-D-erythritol → 2-C-methyl-D-erythritol 2,4-cyclodiphosphate + CMP  (cytosol)
   Genes: k141_16_12
   Rhea 23864, 23865; KEGG R05637; MetaNetX MNXR101424

46. 2C-methyl-D-erythritol 2,4 cyclodiphosphate dehydratase
   2-C-methyl-D-erythritol 2,4-cyclodiphosphate + NADH → 1-hydroxy-2-methyl-2-(E)-butenyl 4-diphosphate + H2O + NAD+  (cytosol)
   Genes: k141_29_26
   MetaNetX MNXR101448

47. 1-hydroxy-2-methyl-2-(E)-butenyl 4-diphosphate reductase (dmpp), EC 1.17.1.2
   1-hydroxy-2-methyl-2-(E)-butenyl 4-diphosphate + H+ + NADH → Dimethylallyl diphosphate + H2O + NAD+  (cytosol)
   Genes: k141_12_10 or k141_3_4
   MetaNetX MNXR97524

48. Dimethylallyltranstransferase, EC 2.5.1.1
   Dimethylallyl diphosphate + Isopentenyl diphosphate → Geranyl diphosphate + Diphosphate  (cytosol)
   Genes: k141_29_81
   Rhea 22408, 22409; KEGG R01658; MetaNetX MNXR97512

49. Geranyltranstransferase, EC 2.5.1.10
   Geranyl diphosphate + Isopentenyl diphosphate → Farnesyl diphosphate + Diphosphate  (cytosol)
   Genes: k141_29_22 or k141_29_81
   Rhea 19361, 19362; KEGG R02003; MetaNetX MNXR99634

50. Octaprenyl pyrophosphate synthase, EC 2.5.1.90
   Farnesyl diphosphate + 5 Isopentenyl diphosphate → All-trans-Octaprenyl diphosphate + 5 Diphosphate  (cytosol)
   Genes: k141_29_81
   Rhea 27798, 27799; KEGG R09248; MetaNetX MNXR102153

51. 1,4-dihydroxy-2-naphthoate octaprenyltransferase, EC 2.5.1.74
   1,4-Dihydroxy-2-naphthoate + H+ + All-trans-Octaprenyl diphosphate → 2-Demethylmenaquinol 8 + CO2 + Diphosphate  (cytosol)
   Rhea 30099, 30100; MetaNetX MNXR97408

52. Hydroxybenzoate octaprenyltransferase, EC 2.5.1.39
   4-Hydroxybenzoate + All-trans-Octaprenyl diphosphate → 3-Octaprenyl-4-hydroxybenzoate + Diphosphate  (cytosol)
   Rhea 27782, 27783; KEGG R05615; MetaNetX MNXR100566

53. Octaprenyl-hydroxybenzoate decarboxylase, EC 4.1.1.98
   3-Octaprenyl-4-hydroxybenzoate + H+ → 2-Octaprenylphenol + CO2  (cytosol)
   Rhea 27778, 27779; KEGG R04986; MetaNetX MNXR102201

54. 2-Octaprenylphenol hydroxylase
   2-Octaprenylphenol + 0.5 O2 → 2-Octaprenyl-6-hydroxyphenol  (cytosol)
   Genes: k141_2_75
   MetaNetX MNXR102203

55. Undecaprenyl diphosphate synthase, EC 2.5.1.31
   Farnesyl diphosphate + 8 Isopentenyl diphosphate + H+ → 8 Diphosphate + Undecaprenyl diphosphate  (cytosol)
   Genes: k141_29_22
   MetaNetX MNXR105043

56. 1-hydroxy-2-methyl-2-(E)-butenyl 4-diphosphate reductase (ipdp), EC 1.17.1.2
   1-hydroxy-2-methyl-2-(E)-butenyl 4-diphosphate + H+ + NADH → H2O + Isopentenyl diphosphate + NAD+  (cytosol)
   Genes: k141_12_10 or k141_3_4
   MetaNetX MNXR100874

57. GDP diphosphokinase, EC 2.7.6.5
   ATP + GDP → AMP + H+ + Guanosine 3',5'-bis(diphosphate)  (cytosol)
   Genes: k141_67_8
   Rhea 28098, 28099; MetaNetX MNXR100088

58. Guanosine-3',5'-bis(diphosphate) 3'-diphosphatase, EC 3.1.7.2
   H2O + Guanosine 3',5'-bis(diphosphate) → GDP + Diphosphate  (cytosol)
   Genes: k141_50_16 or k141_67_8
   Rhea 14253, 14254; KEGG R00336; MetaNetX MNXR103109

59. Glutathione oxidoreductase, EC 1.8.1.7
   Oxidized glutathione + H+ + NADPH ⇌ 2 Reduced glutathione + NADP+  (cytosol)
   Rhea 11740, 11741; KEGG R00115; MetaNetX MNXR100098

60. Glutathione hydralase (periplasmic), EC 3.4.19.13
   Reduced glutathione + H2O → Cys Gly + L-Glutamate  (periplasm)
   Rhea 28807, 28808; KEGG R00494; MetaNetX MNXR100136

61. GTP cyclohydrolase I, EC 3.5.4.16
   GTP + H2O → 2-Amino-4-hydroxy-6-(erythro-1,2,3-trihydroxypropyl)dihydropteridine triphosphate + Formate + H+  (cytosol)
   Genes: k141_54_40
   Rhea 17473, 17474; KEGG R00424; MetaNetX MNXR100453

62. Dihydroneopterin triphosphate pyrophosphatase, EC 3.6.1.67
   2-Amino-4-hydroxy-6-(erythro-1,2,3-trihydroxypropyl)dihydropteridine triphosphate + H2O → Dihydroneopterin monophosphate + H+ + Diphosphate  (cytosol)
   Genes: k141_2_28 or k141_43_109 or k141_43_17 or k141_4_5 or k141_70_70
   Rhea 25302, 25303; KEGG R04638; MetaNetX MNXR97680

63. Dihydroneopterin monophosphate dephosphorylase, EC 3.6.1.-
   Dihydroneopterin monophosphate + H2O → Dihydroneopterin + Phosphate  (cytosol)
   Genes: k141_2_28 or k141_43_109 or k141_43_17 or k141_70_70
   Rhea 25306, 25307; KEGG R04621; MetaNetX MNXR126238

64. Dihydroneopterin aldolase reversible, EC 4.1.2.25
   Dihydroneopterin ⇌ 6-hydroxymethyl dihydropterin + Glycolaldehyde  (cytosol)
   Rhea 10540, 10541; KEGG R03504; MetaNetX MNXR125603

65. 6-hydroxymethyl-dihydropterin pyrophosphokinase, EC 2.7.6.3
   6-hydroxymethyl dihydropterin + ATP → 6-hydroxymethyl-dihydropterin pyrophosphate + AMP + H+  (cytosol)
   Genes: k141_36_26
   Rhea 11412, 11413; KEGG R03503; MetaNetX MNXR100694

66. GTP diphosphokinase, EC 2.7.6.5
   ATP + GTP → AMP + Guanosine 3'-diphosphate 5'-triphosphate + H+  (cytosol)
   Genes: k141_67_8
   Rhea 22088, 22089; KEGG R00429; MetaNetX MNXR100457

67. Guanosine 3'-diphosphate 5'-triphosphate 3'-diphosphatase, EC 3.1.7.2
   Guanosine 3'-diphosphate 5'-triphosphate + H2O → GTP + Diphosphate  (cytosol)
   Genes: k141_50_16 or k141_67_8
   Rhea 33055, 33056; MetaNetX MNXR100094

68. Hydroxyethylthiazole kinase, EC 2.7.1.50
   4-Methyl-5-(2-hydroxyethyl)-thiazole + ATP → 4-Methyl-5-(2-phosphoethyl)-thiazole + ADP + H+  (cytosol)
   Genes: k141_74_32 or k141_74_34
   Rhea 24212, 24213; KEGG R04448; MetaNetX MNXR100611

69. Hydroxymethylpyrimidine kinase (ATP), EC 2.7.1.49
   4-Amino-5-hydroxymethyl-2-methylpyrimidine + ATP → 4-Amino-2-methyl-5-phosphomethylpyrimidine + ADP + H+  (cytosol)
   Genes: k141_56_38
   MetaNetX MNXR143164

70. Isochorismate synthase, EC 5.4.4.2
   Chorismate ⇌ Isochorismate  (cytosol)
   Rhea 18985, 18986; KEGG R01717; MetaNetX MNXR100784

71. Isochorismatase, EC 3.3.2.1
   H2O + Isochorismate → 2,3-Dihydro-2,3-dihydroxybenzoate + Pyruvate  (cytosol)
   Rhea 11112, 11113; KEGG R03037; MetaNetX MNXR100785

72. 2,3-dihydro-2,3-dihydroxybenzoate dehydrogenase, EC 1.3.1.28
   2,3-Dihydro-2,3-dihydroxybenzoate + NAD+ ⇌ 2,3-Dihydroxybenzoate + H+ + NADH  (cytosol)
   Genes: k141_29_69 or k141_42_8
   Rhea 23824, 23825; KEGG R01505; MetaNetX MNXR97368

73. L threonine kinase, EC 2.7.1.177
   ATP + L-Threonine → ADP + H+ + L-Threonine O-3-phosphate  (cytosol)
   Genes: k141_61_11 or k141_70_17
   Rhea 33707, 33708; KEGG R06531; MetaNetX MNXR101251

74. L threonine phosphate decarboxylase, EC 4.1.1.81
   H+ + L-Threonine O-3-phosphate → D-1-Aminopropan-2-ol O-phosphate + CO2  (cytosol)
   Genes: k141_52_10
   Rhea 11492, 11493; KEGG R06530; MetaNetX MNXR104843

75. NAD diphosphatase, EC 3.6.1.22, 3.6.1.9
   H2O + NAD+ → AMP + 2 H+ + NMN  (cytosol)
   Genes: k141_74_62
   Rhea 11800, 11801; KEGG R00103; MetaNetX MNXR101861

76. Nicotinamide-nucleotide adenylyltransferase, EC 2.7.7.1, 2.7.7.18
   ATP + H+ + NMN → NAD+ + Diphosphate  (cytosol)
   Genes: k141_5_4
   Rhea 21360, 21361; KEGG R00137; MetaNetX MNXR95841

77. NAD kinase, EC 2.7.1.23
   ATP + NAD+ → ADP + H+ + NADP+  (cytosol)
   Genes: k141_47_5
   Rhea 18629, 18630; KEGG R00104; MetaNetX MNXR101882

78. NAD nucleosidase, EC 3.2.2.5, 3.2.2.6, 3.5.1.-
   H2O + NAD+ → ADPribose + H+ + Nicotinamide  (cytosol)
   Rhea 16301, 16302; KEGG R00102; MetaNetX MNXR101888

79. NAD synthase (nh3), EC 6.3.1.5, 6.3.5.1
   ATP + Deamino-NAD+ + Ammonium → AMP + H+ + NAD+ + Diphosphate  (cytosol)
   Genes: k141_13_3
   Rhea 21188, 21189; KEGG R00189; MetaNetX MNXR101897

80. Nicotinic acid mononucleotide pyrophosphorylase, EC 6.3.4.21
   ATP + H2O + Nicotinate + 5-Phospho-alpha-D-ribose 1-diphosphate → ADP + Nicotinate D-ribonucleotide + Phosphate + Diphosphate  (cytosol)
   Genes: k141_31_5
   Rhea 36163, 36164; KEGG R01724; MetaNetX MNXR101909

81. Naphthoate synthase, EC 4.1.3.36
   O-Succinylbenzoyl-CoA → CoA + 1,4-Dihydroxy-2-naphthoate  (cytosol)
   Rhea 15525, 15526; KEGG R04150; MetaNetX MNXR102012

82. PDBL_3
   Dihydroxyacetone phosphate + L-Glutamine + D-Ribulose 5-phosphate → L-Glutamate + 3 H2O + H+ + Phosphate + Pyridoxal 5'-phosphate  (cytosol)
   Genes: k141_67_57

83. PDBL_4
   Dihydroxyacetone phosphate + L-Glutamine + Alpha-D-Ribose 5-phosphate → L-Glutamate + 3 H2O + H+ + Phosphate + Pyridoxal 5'-phosphate  (cytosol)
   Genes: k141_67_57

84. Pyridoxamine 5'-phosphate oxidase, EC 1.4.3.5
   H2O + O2 + Pyridoxamine 5'-phosphate → Hydrogen peroxide + Ammonium + Pyridoxal 5'-phosphate  (cytosol)
   Genes: k141_46_5
   Rhea 15817, 15818; KEGG R00277; MetaNetX MNXR103355

85. Riboflavin kinase, EC 2.7.1.26
   ATP + Riboflavin C17H20N4O6 → ADP + FMN C17H19N4O9P + H+  (cytosol)
   Genes: k141_28_36
   Rhea 14357, 14358; KEGG R00549; MetaNetX MNXR103429

86. FMN adenylyltransferase, EC 2.7.7.2
   ATP + FMN C17H19N4O9P + H+ → FAD + Diphosphate  (cytosol)
   Genes: k141_28_36
   Rhea 17237, 17238; KEGG R00161; MetaNetX MNXR95501

87. FMN reductase, EC 1.5.1.-, 1.5.1.38, 1.5.1.39
   FMN C17H19N4O9P + H+ + NADPH → Reduced FMN + NADP+  (cytosol)
   Genes: k141_23_14 or k141_74_30
   Rhea 21624, 21625; KEGG R05706; MetaNetX MNXR99597

88. MNXR18583
   Reduced FMN + NADH + O2 ⇌ H+ + Barbiturate + 5,6-Dimethylbenzimidazole + D-Erythrose 4-phosphate + H2O + NAD+  (cytosol)

89. Erythrose 4-phosphate dehydrogenase, EC 1.2.1.72
   D-Erythrose 4-phosphate + H2O + NAD+ ⇌ 4-Phospho-D-erythronate + 2 H+ + NADH  (cytosol)
   Genes: k141_54_24
   Rhea 12056, 12057; KEGG R01825; MetaNetX MNXR97842

90. Erythronate 4-phosphate (4per) dehydrogenase, EC 1.1.1.290
   4-Phospho-D-erythronate + NAD+ ⇌ H+ + NADH + 2-Oxo-3-hydroxy-4-phosphobutanoate  (cytosol)
   Genes: k141_31_21
   Rhea 18829, 18830; KEGG R04210; MetaNetX MNXR102495

91. 3-methyl-2-oxobutanoate hydroxymethyltransferase, EC 2.1.2.11
   3-Methyl-2-oxobutanoate + H2O + 5,10-Methylenetetrahydrofolate → 2-Dehydropantoate + 5,6,7,8-Tetrahydrofolate  (cytosol)
   Rhea 11824, 11825; KEGG R01226; MetaNetX MNXR101702

92. 2-dehydropantoate 2-reductase, EC 1.1.1.169
   2-Dehydropantoate + H+ + NADPH → NADP+ + (R)-Pantoate  (cytosol)
   Genes: k141_54_56
   Rhea 16233, 16234; KEGG R02472; MetaNetX MNXR97779

93. Pantothenate synthase, EC 6.3.2.1
   Beta-Alanine + ATP + (R)-Pantoate → AMP + H+ + (R)-Pantothenate + Diphosphate  (cytosol)
   Genes: k141_12_8
   Rhea 10912, 10913; KEGG R02473; MetaNetX MNXR102345

94. Pantothenate kinase, EC 2.7.1.33
   ATP + (R)-Pantothenate → D-4'-Phosphopantothenate + ADP + H+  (cytosol)
   Genes: k141_36_28 or k141_43_72
   Rhea 16373, 16374; KEGG R03018; MetaNetX MNXR103050

95. Phosphopantothenate-cysteine ligase, EC 6.3.2.5
   D-4'-Phosphopantothenate + CTP + L-Cysteine → N-((R)-4-Phosphopantothenoyl)-L-cysteine + CMP + H+ + Diphosphate  (cytosol)
   Genes: k141_12_19
   Rhea 19397, 19398; KEGG R04231; MetaNetX MNXR103119

96. Phosphopantothenoylcysteine decarboxylase, EC 4.1.1.36
   N-((R)-4-Phosphopantothenoyl)-L-cysteine + H+ → CO2 + Pantetheine 4'-phosphate  (cytosol)
   Genes: k141_12_19
   Rhea 16793, 16794; KEGG R03269; MetaNetX MNXR103098

97. Pantetheine-phosphate adenylyltransferase, EC 2.7.7.3
   ATP + H+ + Pantetheine 4'-phosphate → Dephospho-CoA + Diphosphate  (cytosol)
   Genes: k141_1_6
   Rhea 19801, 19802; KEGG R03035; MetaNetX MNXR95892

Genes: k141_55_20, k141_43_38, k141_43_39, k141_47_15, k141_56_39, k141_60_20, k141_33_4, k141_29_48, k141_29_69, k141_42_8, k141_1_18, k141_36_26, k141_67_20, k141_37_14, k141_29_81, k141_12_10, k141_3_4, k141_2_28, k141_43_109, k141_43_17, k141_70_70, k141_4_5, k141_54_56, k141_29_24, k141_43_62, k141_54_24, k141_28_36, k141_23_14, k141_74_30, k141_67_8, k141_50_16, k141_62_6, k141_29_22, k141_54_40, k141_74_32, k141_74_34, k141_56_38, k141_61_11, k141_70_17, k141_29_26, k141_16_12, k141_74_62, k141_47_5, k141_13_3, k141_31_5, k141_5_4, k141_60_21, k141_31_20, k141_2_75, k141_12_8, k141_67_57, k141_46_5, k141_54_75, k141_31_21, k141_36_28, k141_43_72, k141_12_19, k141_53_21, k141_1_6, k141_60_19, k141_33_7, k141_52_10, k141_27_36, k141_29_41, k141_60_9, k141_52_18, k141_52_22